E. coli iJR904 (bioasp/meneco-pp): Glutamate metabolism
Organism: an organism or community that the file does not name
4 reactions.
The model file names no subsystems; reactions are grouped by the subsystem or pathway that their identifiers have in BiGG, VMH, KEGG or MetaCyc, so a group may be only a fragment of its pathway.

reaction | equation | compartment | EC | gene rule | PMID
Glutaminase | gln-L + H2O => Ammonium + glu-L | periplasm | 1.4.1.13, 1.4.7.1, 3.5.1.2 | - | -
Glutamine synthetase | ATP C10H12N5O13P3 + glu-L + Ammonium => ADP C10H12N5O10P2 + H+ + Phosphate + gln-L | cytosol | 6.3.1.2 | - | -
Glutaminase | gln-L + H2O => glu-L + Ammonium | cytosol | 1.4.1.13, 1.4.7.1, 3.5.1.2 | - | -
Glutamate Decarboxylase | glu-L + H+ => CO2 + 4-Aminobutanoate | cytosol | 4.1.1.15 | - | -